fatty acid biosynthesis initiation in an organism or community that the file does not name
Subsystem of ELEG2014-04.16 (LewisLabUCSD/celegans_reconciliation), a genome-scale metabolic model of an organism or community that the file does not name. It holds 4 reactions and 2 genes.

1. Acetyl-CoA carboxylase, EC 6.4.1.2
   ATP + acetyl-CoA + bicarbonate -> malonyl-CoA + phosphate + ADP + 2 H+  (cytosol)
   Genes: pod-2

2. [Acyl-carrier protein] S-malonyltransferase, EC 2.3.1.39
   malonyl-CoA + a holo-[acp] + H+ -> CoA + a malonyl-[acp]  (cytosol)
   Genes: fasn-1

3. acetoacetyl-[acyl-carrier protein] synthase, EC 2.3.1.41
   an acetyl-[acp] + a malonyl-[acp] -> a holo-[acp] + an acetoacetyl-[acp] + CO2  (cytosol)
   Genes: fasn-1

4. [Acyl-carrier protein] S-acetyltransferase, EC 2.3.1.38
   acetyl-CoA + a holo-[acp] -> CoA + an acetyl-[acp]  (cytosol)
   Genes: fasn-1